Cardiolipin Biosynthesis CL(i-13:0/i-20:0/a-13:0/a-21:0) (SMP0059524, PW060463)

Organism: Homo sapiens
Category: Disease

Summary:
Cardiolipin (CL) is an important component of the inner mitochondrial membrane where it constitutes about 20% of the total lipid composition. It is essential for the optimal function of numerous enzymes that are involved in mitochondrial energy metabolism. (Wikipedia) Cardiolipin biosynthesis occurs mainly in the mitochondria, but there also exists an alternative synthesis route for CDP-diacylglycerol that takes place in the endoplasmic reticulum. This second route may supplement this pathway. All membrane-localized enzymes are coloured dark green in the image. First, dihydroxyacetone phosphate (or glycerone phosphate) from glycolysis is used by the cytosolic enzyme glycerol-3-phosphate dehydrogenase [NAD(+)] to synthesize sn-glycerol 3-phosphate. Second, the mitochondrial outer membrane enzyme glycerol-3-phosphate acyltransferase esterifies an acyl-group to the sn-1 position of sn-glycerol 3-phosphate to form 1-acyl-sn-glycerol 3-phosphate (lysophosphatidic acid or LPA). Third, the enzyme 1-acyl-sn-glycerol-3-phosphate acyltransferase converts LPA into phosphatidic acid (PA or 1,2-diacyl-sn-glycerol 3-phosphate) by esterifying an acyl-group to the sn-2 position of the glycerol backbone. PA is then transferred to the inner mitochondrial membrane to continue cardiolipin synthesis. Fourth, magnesium-dependent phosphatidate cytidylyltransferase catalyzes the conversion of PA into CDP-diacylglycerol. Fifth, CDP-diacylglycerol--glycerol-3-phosphate 3-phosphatidyltransferase synthesizes phosphatidylglycerophosphate (PGP). Sixth, phosphatidylglycerophosphatase and protein-tyrosine phosphatase dephosphorylates PGP to form phosphatidylglycerol (PG). Last, cardiolipin synthase catalyzes the synthesis of cardiolipin by transferring a phosphatidyl group from a second CDP-diacylglycerol to PG. It requires a divalent metal cation cofactor. Newly synthesized cardiolipins undergo remodeling, a process carried out by the enzyme tafazzin. A mutated tafazzin gene disrupts this post-synthetic remodeling and causes Barth syndrome (BTHS), an X-linked human disease (PMID: 16973164). BTHS patients seem to lack acyl specificity and consequently, many potential cardiolipin species can exist (PMID: 16226238).

Reactions and transport:
1. NADH + Dihydroxyacetone phosphate + Hydrogen Ion => NAD + Glycerol 3-phosphate; catalyst: Glycerol-3-phosphate dehydrogenase [NAD(+)], cytoplasmic (GPD1)
2. Isotridecanoyl-CoA + Glycerol 3-phosphate => Coenzyme A + LPA(i-13:0/0:0); catalyst: Glycerol-3-phosphate acyltransferase 1, mitochondrial (GPAM)
3. LPA(i-13:0/0:0) + Isoeicosanoyl-CoA => Coenzyme A + PA(i-13:0/i-20:0); catalyst: 1-acyl-sn-glycerol-3-phosphate acyltransferase epsilon (AGPAT5)
4. Cytidine triphosphate + PA(i-13:0/i-20:0) => CDP-DG(i-13:0/i-20:0) + Pyrophosphate; catalyst: Phosphatidate cytidylyltransferase 2 (CDS2); EC 2.7.7.41
5. CDP-DG(i-13:0/i-20:0) + Glycerol 3-phosphate => Cytidine monophosphate + PGP(i-13:0/i-20:0); catalyst: CDP-diacylglycerol--glycerol-3-phosphate 3-phosphatidyltransferase, mitochondrial (PGS1); EC 2.7.8.5
6. Water + PGP(i-13:0/i-20:0) => PG(i-13:0/i-20:0) + Phosphate; catalyst: Phosphatidylglycerophosphatase and protein-tyrosine phosphatase 1 (PTPMT1)
7. PG(i-13:0/i-20:0) + CDP-DG(a-13:0/a-21:0) => Cytidine monophosphate + CL(i-13:0/i-20:0/a-13:0/a-21:0); catalyst: Cardiolipin synthase (CRLS1)

Linked pathways:
Glycolysis via Dihydroxyacetone phosphate

Proteins:
Phosphatidate cytidylyltransferase 2 (CDS2, O95674); Cardiolipin synthase (CRLS1, Q9UJA2); CDP-diacylglycerol--glycerol-3-phosphate 3-phosphatidyltransferase, mitochondrial (PGS1, Q32NB8); Glycerol-3-phosphate acyltransferase 1, mitochondrial (GPAM, Q9HCL2); Glycerol-3-phosphate dehydrogenase [NAD(+)], cytoplasmic (GPD1, P21695); Phosphatidylglycerophosphatase and protein-tyrosine phosphatase 1 (PTPMT1, Q8WUK0); 1-acyl-sn-glycerol-3-phosphate acyltransferase epsilon (AGPAT5, Q9NUQ2)

Metabolites:
CDP-DG(a-13:0/a-21:0); CDP-DG(i-13:0/i-20:0); CL(i-13:0/i-20:0/a-13:0/a-21:0); Coenzyme A; Cytidine monophosphate; Cytidine triphosphate; Dihydroxyacetone phosphate; Glycerol 3-phosphate; Hydrogen Ion; Isoeicosanoyl-CoA; Isotridecanoyl-CoA; LPA(i-13:0/0:0); NAD; NADH; PA(i-13:0/i-20:0); PG(i-13:0/i-20:0); PGP(i-13:0/i-20:0); Phosphate; Pyrophosphate; Water

References:
PMID 16678169, PMID 21173190, PMID 22409430, PMID 18238778, PMID 16460752, PMID 24549054, PMID 7772607, PMID 14702039, PMID 17974005